Methane metabolism in Acinetobacter radioresistens SH164
Subsystem of AGORA2 Acinetobacter radioresistens SH164, a genome-scale metabolic model of Acinetobacter radioresistens SH164, version 2.01. It holds 4 reactions and 5 genes.

1. alpha,beta-Dihydroxyethyl-TPP:formaldehyde glycolaldehydetransferase (FALDGAT)
   alpha,beta-Dihydroxyethyl-ThDP + formaldehyde ⇌ glycerone + H+ + Thiamine diphosphate  (cytosol)
   Genes: WP_005018270.1

2. D-Xylulose-5-phosphate:formaldehyde glycolaldehydetransferase (X5PGAT)
   formaldehyde + D-xylulose 5-phosphate(2-) ⇌ glycerone + Glyceraldehyde 3-phosphate  (cytosol)
   Genes: WP_005018270.1

3. formaldehyde dehydrogenase (FALDH2), EC 1.1.1, 1.1.1.284
   hydroxymethylglutathione + NAD+ ⇌ S-formylglutathionate(1-) + H+ + NADH  (cytosol)
   Genes: HMPREF0018_RS00665 or HMPREF0018_RS03530

4. S-(hydroxymethyl)glutathione:NADP+ oxidoreductase (SHMGTyOX), EC 1.1.1.284
   S-(hydroxymethyl)glutathione(1-) + NADP+ ⇌ S-formylglutathionate(1-) + H+ + NADPH  (cytosol)
   Genes: (WP_005015436.1 or DOM24_RS00025) or (HMPREF0018_RS00665 or HMPREF0018_RS03530)

Genes: WP_005018270.1, HMPREF0018_RS00665, HMPREF0018_RS03530, WP_005015436.1, DOM24_RS00025